Lactobacillus sp. HMSC068F07 (Tjmoutinho/Lactobacillus): Pentose phosphate pathway
Organism: Lactobacillus sp. HMSC068F07
17 reactions and 26 genes.
The model file names no subsystems; reactions are grouped by the subsystem or pathway that their identifiers have in BiGG, VMH, KEGG or MetaCyc, so a group may be only a fragment of its pathway.

1. ATP:D-ribose 5-phosphotransferase, EC 2.7.1.15
   ATP + D-Ribose ⇌ ADP + H+ + ribose-5-phosphate  (cytosol)
   Genes: 1739365_._3_._peg_._1072

2. ATP:D-ribose-5-phosphate diphosphotransferase, EC 2.7.6.1
   ATP + ribose-5-phosphate ⇌ AMP + H+ + PRPP  (cytosol)
   Genes: 1739365_._3_._peg_._1425 or 1739365_._3_._peg_._1753

3. Sedoheptulose-7-phosphate:D-glyceraldehyde-3-phosphate glycolaldehyde transferase, EC 2.2.1.1
   Glyceraldehyde3-phosphate + Sedoheptulose7-phosphate ⇌ ribose-5-phosphate + D-Xylulose5-phosphate  (cytosol)
   Genes: 1739365_._3_._peg_._2689

4. D-Ribose 1,5-phosphomutase, EC 5.4.2.2, 5.4.2.7
   Ribose 1-phosphate ⇌ ribose-5-phosphate  (cytosol)
   Genes: (1739365_._3_._peg_._480 or 1739365_._3_._peg_._543) or (1739365_._3_._peg_._1369 or 1739365_._3_._peg_._201)

5. D-Ribulose-5-phosphate 3-epimerase, EC 5.1.3.1
   D-Ribulose5-phosphate ⇌ D-Xylulose5-phosphate  (cytosol)
   Genes: 1739365_._3_._peg_._1124 or 1739365_._3_._peg_._665

6. D-Xylulose 5-phosphate D-glyceraldehyde-3-phosphate-lyase (adding phosphate; acetyl-phosphate-forming), EC 4.1.2.22, 4.1.2.9
   Phosphate + D-Xylulose5-phosphate → H2O + Glyceraldehyde3-phosphate + Acetylphosphate  (cytosol)
   Genes: 1739365_._3_._peg_._1543 or 1739365_._3_._peg_._2837

7. 2-dehydro-3-deoxy-D-gluconate-6-phosphate D-glyceraldehyde-3-phosphate-lyase, EC 4.1.2.-, 4.1.2.14
   2-Keto-3-deoxy-6-phosphogluconate ⇌ Pyruvate + Glyceraldehyde3-phosphate  (cytosol)
   Genes: (1739365_._3_._peg_._1307 or 1739365_._3_._peg_._1322 or 1739365_._3_._peg_._2683 or 1739365_._3_._peg_._3016) and (1739365_._3_._peg_._1322 or 1739365_._3_._peg_._2683)

8. sedoheptulose-7-phosphate:D-glyceraldehyde-3-phosphate glyceronetransferase, EC 2.2.1.2
   Glyceraldehyde3-phosphate + Sedoheptulose7-phosphate ⇌ D-fructose-6-phosphate + D-Erythrose4-phosphate  (cytosol)
   Genes: 1739365_._3_._peg_._1556

9. 2-deoxy-D-ribose-5-phosphate acetaldehyde-lyase (D-glyceraldehyde-3-phosphate-forming), EC 4.1.2.4
   deoxyribose-5-phosphate ⇌ Acetaldehyde + Glyceraldehyde3-phosphate  (cytosol)
   Genes: 1739365_._3_._peg_._544

10. ATP:2-dehydro-3-deoxy-D-gluconate 6-phosphotransferase, EC 2.7.1.178, 2.7.1.45
   ATP + 2-keto-3-deoxygluconate ⇌ ADP + H+ + 2-Keto-3-deoxy-6-phosphogluconate  (cytosol)
   Genes: 1739365_._3_._peg_._1066 or 1739365_._3_._peg_._2589

11. ATP:(R)-glycerate 2-phosphotransferase, EC 2.7.1.-, 2.7.1.165, 2.7.1.31
   ATP + Glycerate ⇌ ADP + H+ + 2-Phospho-D-glycerate  (cytosol)
   Genes: 1739365_._3_._peg_._2505

12. 2-Deoxy-D-ribose 1-phosphate 1,5-phosphomutase, EC 5.4.2.7
   deoxyribose-1-phosphate ⇌ deoxyribose-5-phosphate  (cytosol)
   Genes: 1739365_._3_._peg_._480 or 1739365_._3_._peg_._543

13. Deoxyribokinase, EC 2.7.1.15
   ADP + H+ + deoxyribose-5-phosphate ⇌ ATP + Thyminose  (cytosol)
   Genes: 1739365_._3_._peg_._1072

14. ATP:D-Gluconate 6-phosphotransferase, EC 2.7.1.12
   ATP + GLCN ⇌ ADP + H+ + 6-Phospho-D-gluconate  (cytosol)
   Genes: 1739365_._3_._peg_._22 or 1739365_._3_._peg_._22

15. 6-Phospho-D-gluconate:NADP+ 2-oxidoreductase (decarboxylating), EC 1.1.1.351, 1.1.1.44
   NADP + 6-Phospho-D-gluconate → NADPH + CO2 + D-Ribulose5-phosphate  (cytosol)
   Genes: 1739365_._3_._peg_._23 or 1739365_._3_._peg_._725

16. beta-D-Glucose-6-phosphate:NADP+ 1-oxoreductase, EC 1.1.1.49
   NADP + beta-D-Glucose 6-phosphate ⇌ NADPH + H+ + 6-phospho-D-glucono-1-5-lactone  (cytosol)
   Genes: 1739365_._3_._peg_._386

17. 6-Phospho-D-glucono-1,5-lactone lactonohydrolase, EC 3.1.1.31
   H2O + 6-phospho-D-glucono-1-5-lactone → H+ + 6-Phospho-D-gluconate  (cytosol)
   Genes: 1739365_._3_._peg_._323